S62_minglc_871_04-11-2021 (andreas-wagner-uzh/community-assembly-2022): Reactions with no subsystem (part 2 of 3)
Organism: an organism or community that the file does not name
730 reactions.

- Acetyl-CoA + acnam <=> CoA + N-Acetyl-9-O-acetylneuraminate in the cytosol. Acetyl-CoA:N-acetylneuraminate 9-O-acetyltransferase, no gene assigned.
- H2O + N-Acetyl-9-O-acetylneuraminate <=> Acetate + acnam in the cytosol. N-Acetyl-9-O-acetylneuraminate 9-O-acetylhydrolase, no gene assigned.
- Acetyl-CoA + Citrate <=> Acetate + (3S)-Citryl-CoA in the cytosol. Acetyl-CoA:citrate CoA-transferase, no gene assigned.
- H2O + Acetyl-CoA + 3mob => CoA + H+ + 3c3hmp in the cytosol. ijo1366_ECOLI_219_IPPS, no gene assigned.
- H2O + 2ippm <=> 3c3hmp in the cytosol. ijo1366_ECOLI_150_IPPMIb, no gene assigned.
- Acetyl-CoA + gam1p => CoA + H+ + acgam1p in the cytosol. ijo1366_ECOLI_296_G1PACT, no gene assigned.
- UTP + H+ + acgam1p => PPi + uacgam in the cytosol. ijo1366_ECOLI_314_UAGDP, no gene assigned.
- uacgam + uagmda => udp + H+ + uaagmda in the cytosol. ijo1366_ECOLI_1156_UAGPT3, no gene assigned.
- uacgam + 3hmrsACP <=> ACP + u3aga in the cytosol. ijo1366_ECOLI_206_UAGAAT, no gene assigned.
- ATP + ACP + hdca => PPi + AMP + palmACP in the cytosol. ijo1366_ECOLI_329_AACPS3, no gene assigned.
- 1-hexadecanoyl-sn-glycerol 3-phosphate + palmACP => ACP + 1,2-dihexadecanoyl-sn-glycerol 3-phosphate in the cytosol. ijo1366_ECOLI_57_AGPAT160, no gene assigned.
- ATP + ACP + ddca => PPi + AMP + ddcaACP in the cytosol. ijo1366_ECOLI_328_AACPS7, no gene assigned.
- H+ + Malonyl-acyl-carrierprotein- + ddcaACP => CO2 + ACP + 3omrsACP in the cytosol. ijo1366_ECOLI_677_3OAS140, no gene assigned.
- Malonyl-CoA + ACP <=> CoA + Malonyl-acyl-carrierprotein- in the cytosol. ijo1366_ECOLI_336_MCOATA, no gene assigned.
- H+ + Malonyl-acyl-carrierprotein- + Decanoyl-ACP => CO2 + ACP + 3oddecACP in the cytosol. ijo1366_ECOLI_667_3OAS120, no gene assigned.
- ATP + ACP + Decanoate => PPi + AMP + Decanoyl-ACP in the cytosol. ijo1366_ECOLI_327_AACPS8, no gene assigned.
- NADPH + H+ + 3oddecACP <=> NADP + 3hddecACP in the cytosol. ijo1366_ECOLI_228_3OAR120, no gene assigned.
- 3hddecACP => H2O + tddec2eACP in the cytosol. ijo1366_ECOLI_197_3HAD120, no gene assigned.
- NADPH + H+ + tddec2eACP => NADP + ddcaACP in the cytosol. ijo1366_ECOLI_912_EAR120y, no gene assigned.
- H+ + Malonyl-acyl-carrierprotein- + Cis-tetradec-7-enoyl-[acyl-carrier protein] (n-C14:1) => 3-oxo-cis-palm-9-eoyl-[acyl-carrier protein] + CO2 + ACP in the cytosol. ijo1366_ECOLI_884_3OAS161, no gene assigned.
- 3-oxo-cis-palm-9-eoyl-[acyl-carrier protein] + NADPH + H+ => (R)-3-hydroxy-cis-palm-9-eoyl-[acyl-carrier protein] + NADP in the cytosol. ijo1366_ECOLI_224_3OAR161, no gene assigned.
- (R)-3-hydroxy-cis-palm-9-eoyl-[acyl-carrier protein] => H2O + Trans-3-cis-9-palmitoleoyl-[acyl-carrier protein] in the cytosol. ijo1366_ECOLI_191_3HAD161, no gene assigned.
- NADPH + H+ + Trans-3-cis-9-palmitoleoyl-[acyl-carrier protein] => NADP + Cis-hexadec-9-enoyl-[acyl-carrier protein] (n-C16:1) in the cytosol. ijo1366_ECOLI_911_EAR161y, no gene assigned.
- Phosphate + H+ + Cis-hexadec-9-enoyl-[acyl-carrier protein] (n-C16:1) => ACP + Hexadecanoyl-phosphate (n-C16:1) in the cytosol. Acyl-(acyl carrier protein):phosphate acyltransferase (C16:1), no gene assigned.
- Glycerol-3-phosphate + Hexadecanoyl-phosphate (n-C16:1) => 1-hexadec-9-enoyl-sn-glycerol 3-phosphate + Phosphate + H+ in the cytosol. Acyl-phosphate:glycerol-3-phosphate acyltransferase (C16:1), no gene assigned.
- 1-hexadec-9-enoyl-sn-glycerol 3-phosphate + Cis-hexadec-9-enoyl-[acyl-carrier protein] (n-C16:1) => ACP + 1,2-dihexadec-9-enoyl-sn-glycerol 3-phosphate in the cytosol. ijo1366_ECOLI_56_AGPAT161, no gene assigned.
- CTP + H+ + 1,2-dihexadec-9-enoyl-sn-glycerol 3-phosphate => PPi + CDP-1,2-dihexadec-9-enoylglycerol in the cytosol. ijo1366_ECOLI_645_DASYN161, no gene assigned.
- H2O + CDP-1,2-dihexadec-9-enoylglycerol => CMP + 2 H+ + 1,2-dihexadec-9-enoyl-sn-glycerol 3-phosphate in the cytosol. ijo1366_ECOLI_597_CDAPPA161, no gene assigned.
- L-Serine + CDP-1,2-dihexadec-9-enoylglycerol => CMP + H+ + Phosphatidylserine (dihexadec-9-enoyl, n-C16:1) in the cytosol. ijo1366_ECOLI_598_PSSA161, no gene assigned.
- H+ + Phosphatidylserine (dihexadec-9-enoyl, n-C16:1) => CO2 + Phosphatidylethanolamine (dihexadec-9enoyl, n-C16:1) in the cytosol. ijo1366_ECOLI_929_PSD161, no gene assigned.
- H+ + Malonyl-acyl-carrierprotein- + Cis-dodec-5-enoyl-[acyl-carrier protein] (n-C12:1) => 3-oxo-cis-myristol-7-eoyl-[acyl-carrier protein] + CO2 + ACP in the cytosol. ijo1366_ECOLI_589_3OAS141, no gene assigned.
- 3-oxo-cis-myristol-7-eoyl-[acyl-carrier protein] + NADPH + H+ => (R)-3-hydroxy-cis-myristol-7-eoyl-[acyl-carrier protein] + NADP in the cytosol. ijo1366_ECOLI_223_3OAR141, no gene assigned.
- (R)-3-hydroxy-cis-myristol-7-eoyl-[acyl-carrier protein] => H2O + Trans-3-cis-7-myristoleoyl-[acyl-carrier protein] in the cytosol. ijo1366_ECOLI_190_3HAD141, no gene assigned.
- NADH + H+ + Trans-3-cis-7-myristoleoyl-[acyl-carrier protein] => NAD + Cis-tetradec-7-enoyl-[acyl-carrier protein] (n-C14:1) in the cytosol. ijo1366_ECOLI_897_EAR141x, no gene assigned.
- Phosphate + H+ + Cis-tetradec-7-enoyl-[acyl-carrier protein] (n-C14:1) => ACP + Tetradecanoyl-phosphate (n-C14:1) in the cytosol. Acyl-(acyl carrier protein):phosphate acyltransferase (C14:1), no gene assigned.
- H2O + Tetradecanoyl-phosphate (n-C14:1) => Phosphate + 2 H+ + Tetradecenoate (n-C14:1) in the cytosol. Acylphosphatase (C14:1), no gene assigned.
- H+ + Malonyl-acyl-carrierprotein- + Glutaryl-[acyl-carrier protein] methyl ester => CO2 + ACP + 3-Oxo-pimeloyl-[acyl-carrier protein] methyl ester in the cytosol. 3-Oxo-pimeloyl-[ACP] methyl ester synthase, no gene assigned.
- NADPH + H+ + 3-Oxo-pimeloyl-[acyl-carrier protein] methyl ester => NADP + 3-Hydroxypimeloyl-[acyl-carrier protein] methyl ester in the cytosol. 3-Oxo-pimeloyl-[ACP] methyl ester reductase, no gene assigned.
- 3-Hydroxypimeloyl-[acyl-carrier protein] methyl ester => H2O + Enoylpimeloyl-[acyl-carrier protein] methyl ester in the cytosol. 3-Oxo-pimeloyl-[ACP] methyl ester dehydratase, no gene assigned.
- NADPH + H+ + Enoylpimeloyl-[acyl-carrier protein] methyl ester => NADP + Pimeloyl-[acyl-carrier protein] methyl ester in the cytosol. Enoylpimeloyl-[ACP] methyl ester reductase, no gene assigned.
- H2O + Pimeloyl-[acyl-carrier protein] methyl ester => meoh + Pimeloyl-[acyl-carrier protein] in the cytosol. Pimeloyl-[ACP] methyl ester esterase, no gene assigned.
- L-Alanine + Pimeloyl-[acyl-carrier protein] => CO2 + ACP + 8aonn in the cytosol. 8-amino-7-oxononanoate synthase, no gene assigned.
- S-Adenosyl-L-methionine + 8aonn <=> dann + amob in the cytosol. ijo1366_ECOLI_281_AMAOTr, no gene assigned.
- ATP + CO2 + dann => ADP + Phosphate + 3 H+ + dtbt in the cytosol. ijo1366_ECOLI_453_DBTS, no gene assigned.
- S-Adenosyl-L-methionine + S + dtbt => L-Methionine + H+ + btn + dad-5 in the cytosol. ECOLI_395_BTS4, no gene assigned.
- H2O + ATP + L-Methionine => Phosphate + PPi + S-Adenosyl-L-methionine in the cytosol. ijo1366_ECOLI_526_METAT, no gene assigned.
- S-Adenosyl-L-methionine + H+ + dms <=> S-Adenosyl-homocysteine + Trimethylsulfonium in the cytosol. S-Adenosyl-L-methionine:dimethyl-sulfide S-methyltransferase, no gene assigned.
- S-Adenosyl-L-methionine + Malonyl-CoA => S-Adenosyl-homocysteine + Malonyl-CoA methyl ester in the cytosol. Malonyl-CoA methyltransferase, no gene assigned.
- H+ + Malonyl-acyl-carrierprotein- + Malonyl-CoA methyl ester => CoA + CO2 + 3-Oxo-glutaryl-[acyl-carrier protein] methyl ester in the cytosol. 3-Oxo-glutaryl-[ACP] methyl ester synthase, no gene assigned.
- NADPH + H+ + 3-Oxo-glutaryl-[acyl-carrier protein] methyl ester => NADP + 3-Hydroxyglutaryl-[acyl-carrier protein] methyl ester in the cytosol. 3-Oxo-glutaryl-[ACP] methyl ester reductase, no gene assigned.
- 3-Hydroxyglutaryl-[acyl-carrier protein] methyl ester => H2O + Enoylglutaryl-[acyl-carrier protein] methyl ester in the cytosol. 3-Oxo-glutaryl-[ACP] methyl ester dehydratase, no gene assigned.
- NADPH + H+ + Enoylglutaryl-[acyl-carrier protein] methyl ester => NADP + Glutaryl-[acyl-carrier protein] methyl ester in the cytosol. Enoylglutaryl-[ACP] methyl ester reductase, no gene assigned.
- [4Fe-4S] iron-sulfur cluster + NAD + 2 S-Adenosyl-L-methionine + H+ + Octanoate (protein bound) => [2Fe-2S] iron-sulfur cluster + NADH + 2 Fe2+ + 2 L-Methionine + 2 dad-5 + Lipoate (protein bound) in the cytosol. Lipoate synthase, no gene assigned.
- Fe2+ + ppp9 => Heme + 2 H+ in the cytosol. ijo1366_ECOLI_754_FCLT, no gene assigned.
- H2O + Heme + Farnesyldiphosphate => PPi + Heme O C49H56FeN4O5 in the cytosol. ijo1366_ECOLI_769_HEMEOS, no gene assigned.
- 2 Fe2+ + fadh2 + 2 IscS with bound sulfur + IscU with bound [2Fe-2S] cluster => FAD + 6 H+ + 2 IscS sulfur acceptor protein + IscU with two bound [2Fe-2S] clusters in the cytosol. ISC [2Fe-2S] Synthesis II, no gene assigned.
- L-Cysteine + IscS sulfur acceptor protein => L-Alanine + IscS with bound sulfur in the cytosol. ISC Cysteine desulfuration, no gene assigned.
- L-Alanine + 3mob => Pyruvate + L-Valine in the cytosol. ECOLI_220_VPAMT, no gene assigned.
- Pyruvate + H+ + 2-Oxobutyrate => CO2 + 2ahbut in the cytosol. ijo1366_ECOLI_159_ACHBS, no gene assigned.
- H2O + Pyruvate + Q => CO2 + Acetate + QH2 in the cytosol. ijo1366_ECOLI_1014_POX, no gene assigned.
- H2O + Phosphoenolpyruvate <=> Phosphate + Pyruvate in the cytosol. Phosphoenolpyruvate phosphohydrolase, no gene assigned.
- H2O + O2 + D-Alanine <=> NH3 + Pyruvate + H2O2 in the cytosol. D-alanine:oxygen oxidoreductase (deaminating), no gene assigned.
- H2O + trans-2'-Carboxybenzalpyruvate <=> Pyruvate + o-Formylbenzoic acid in the cytosol. (3E)-4-(2-Carboxyphenyl)-2-oxobut-3-enoate, no gene assigned.
- ATP + L-Alanine + uamr => ADP + Phosphate + H+ + uama in the cytosol. ijo1366_ECOLI_382_UAMAS, no gene assigned.
- ATP + glu-D + uama => ADP + Phosphate + H+ + uamag in the cytosol. ijo1366_ECOLI_500_UAMAGS, no gene assigned.
- ATP + 26dap-M + uamag => ADP + Phosphate + H+ + ugmd in the cytosol. ijo1366_ECOLI_79_UAAGDS, no gene assigned.
- ATP + alaala + ugmd => ADP + Phosphate + H+ + UDP-N-acetylmuramoyl-L-Ala-D-gamma-Glu-6-carboxy-L-Lys-(D-Ala)2 in the cytosol. ijo1366_ECOLI_386_UGMDDS, no gene assigned.
- Undecaprenylphosphate + UDP-N-acetylmuramoyl-L-Ala-D-gamma-Glu-6-carboxy-L-Lys-(D-Ala)2 => ump + uagmda in the cytosol. ijo1366_ECOLI_1161_PAPPT3, no gene assigned.
- ATP + ump <=> ADP + udp in the cytosol. ijo1366_ECOLI_571_UMPK, no gene assigned.
- NADH + IscS with bound sulfur + MoaD Protein with bound AMP => NAD + AMP + IscS sulfur acceptor protein + MoaD Protein with thiocarboxylate in the cytosol. MoaD sulfuration (nadh, assumed), no gene assigned.
- Cyclic pyranopterin monophosphate; C18239 + cu2 + 2 MoaD Protein with thiocarboxylate => 5 H+ + 2 MoaD Protein with carboxylate + Molybdopterin; C05924 in the cytosol. Molybdopterin synthase, no gene assigned.
- ATP + H+ + MoaD Protein with carboxylate => PPi + MoaD Protein with bound AMP in the cytosol. Molybdopterin synthase sulfurylase, no gene assigned.
- ATP + H+ + Molybdopterin; C05924 => PPi + Adenylated molybdopterin in the cytosol. Molybdopterin adenylyltransferase, no gene assigned.
- Molybdenum cofactor; C18237 + Adenylated molybdopterin => AMP + Bis-molybdenum cofactor + cu2 in the cytosol. Bis-molybdenum cofactor synthase, no gene assigned.
- GTP + H+ + Bis-molybdenum cofactor => PPi + Bis-molybdopterin mono-guanine dinucleotide in the cytosol. Bis-molybdopterin guanine dinucleotide synthase (single GDP), no gene assigned.
- GTP + H+ + Bis-molybdopterin mono-guanine dinucleotide => PPi + Bis-molybdopterin guanine dinucleotide in the cytosol. Bis-molybdopterin guanine dinucleotide synthase, no gene assigned.
- 2 H+ + Molybdate + Adenylated molybdopterin => H2O + AMP + cu2 + Molybdenum cofactor; C18237 in the cytosol. Molybdenum cofactor synthase, no gene assigned.
- 2 Fe2+ + fadh2 + 2 IscS with bound sulfur + IscU scaffold protein => FAD + 6 H+ + 2 IscS sulfur acceptor protein + IscU with bound [2Fe-2S] cluster in the cytosol. ISC [2Fe-2S] Synthesis, no gene assigned.
- 4 H+ + IscU with bound [2Fe-2S] cluster => [2Fe-2S] iron-sulfur cluster + IscU scaffold protein in the cytosol. ISC [2Fe-2S] Transfer, no gene assigned.
- 2 H+ + fadh2 + IscU with two bound [2Fe-2S] clusters => FAD + IscU with bound [4Fe-4S] cluster in the cytosol. ISC [4Fe-4S] Reduction, no gene assigned.
- 4 H+ + IscU with bound [4Fe-4S] cluster => [4Fe-4S] iron-sulfur cluster + IscU scaffold protein in the cytosol. ISC [4Fe-4S] Transfer, no gene assigned.
- Fe2+ + scl => 3 H+ + Siroheme in the cytosol. ijo1366_ECOLI_755_SHCHF, no gene assigned.
- H2O + dad-5 => 5'-deoxyribose + Adenine in the cytosol. ijo1366_ECOLI_663_5DOAN, no gene assigned.
- H2O + H+ + Adenine => HYXN + NH3 in the cytosol. ijo1366_ECOLI_339_ADD, no gene assigned.
- Phosphate + Deoxyinosine <=> HYXN + deoxyribose-1-phosphate in the cytosol. ijo1366_ECOLI_701_PUNP6, no gene assigned.
- Phosphate + thymd <=> thym + deoxyribose-1-phosphate in the cytosol. ijo1366_ECOLI_1121_TMDPP, no gene assigned.
- ATP + CoA + btn <=> PPi + AMP + Biotinyl-CoA in the cytosol. Biotin:CoA ligase (AMP-forming), no gene assigned.
- H+ + Malonyl-acyl-carrierprotein- + Cis-dec-3-enoyl-[acyl-carrier protein] (n-C10:1) => 3-oxo-cis-dodec-5-enoyl-[acyl-carrier protein] + CO2 + ACP in the cytosol. ijo1366_ECOLI_590_3OAS121, no gene assigned.
- 3-oxo-cis-dodec-5-enoyl-[acyl-carrier protein] + NADPH + H+ => (R)-3-hydroxy-cis-dodec-5-enoyl-[acyl-carrier protein] + NADP in the cytosol. ijo1366_ECOLI_222_3OAR121, no gene assigned.
- (R)-3-hydroxy-cis-dodec-5-enoyl-[acyl-carrier protein] => H2O + Trans-3-cis-5-dodecenoyl-[acyl-carrier protein] in the cytosol. ijo1366_ECOLI_188_3HAD121, no gene assigned.
- NADPH + H+ + Trans-3-cis-5-dodecenoyl-[acyl-carrier protein] => NADP + Cis-dodec-5-enoyl-[acyl-carrier protein] (n-C12:1) in the cytosol. ijo1366_ECOLI_909_EAR121y, no gene assigned.
- H+ + Malonyl-acyl-carrierprotein- + Hexanoyl-ACP => CO2 + ACP + 3-oxooctanoyl-acp in the cytosol. ijo1366_ECOLI_874_3OAS80, no gene assigned.
- NADPH + H+ + 3-oxooctanoyl-acp <=> NADP + 3hoctACP in the cytosol. ijo1366_ECOLI_235_3OAR80, no gene assigned.
- 3hoctACP => H2O + toct2eACP in the cytosol. ijo1366_ECOLI_210_3HAD80, no gene assigned.
- NADPH + H+ + toct2eACP => NADP + ocACP in the cytosol. ijo1366_ECOLI_916_EAR80y, no gene assigned.
- H+ + Malonyl-acyl-carrierprotein- + ocACP => CO2 + ACP + 3-oxodecanoyl-acp in the cytosol. ijo1366_ECOLI_882_3OAS100, no gene assigned.
- NADPH + H+ + 3-oxodecanoyl-acp <=> NADP + (R)-3-Hydroxydecanoyl-[acyl-carrier protein] in the cytosol. ijo1366_ECOLI_229_3OAR100, no gene assigned.
- (R)-3-Hydroxydecanoyl-[acyl-carrier protein] => H2O + tdec2eACP in the cytosol. ijo1366_ECOLI_198_3HAD100, no gene assigned.
- tdec2eACP <=> Cis-dec-3-enoyl-[acyl-carrier protein] (n-C10:1) in the cytosol. ijo1366_ECOLI_1151_T2DECAI, no gene assigned.
- NADH + H+ + tdec2eACP => NAD + Decanoyl-ACP in the cytosol. ijo1366_ECOLI_900_EAR100x, no gene assigned.
- NADPH + H+ + tdec2eACP => NADP + Decanoyl-ACP in the cytosol. ijo1366_ECOLI_913_EAR100y, no gene assigned.
- H+ + Malonyl-acyl-carrierprotein- => CO2 + Acetyl-ACP in the cytosol. ijo1366_ECOLI_880_MACPD, no gene assigned.
- H+ + Malonyl-acyl-carrierprotein- + myrsACP => CO2 + ACP + 3opalmACP in the cytosol. ijo1366_ECOLI_881_3OAS160, no gene assigned.
- NADPH + H+ + 3opalmACP <=> NADP + 3hpalmACP in the cytosol. ijo1366_ECOLI_238_3OAR160, no gene assigned.
- 3hpalmACP => H2O + tpalm2eACP in the cytosol. ijo1366_ECOLI_213_3HAD160, no gene assigned.
- NADH + H+ + tpalm2eACP => NAD + palmACP in the cytosol. ijo1366_ECOLI_905_EAR160x, no gene assigned.
- Glycerol-3-phosphate + palmACP => 1-hexadecanoyl-sn-glycerol 3-phosphate + ACP in the cytosol. ijo1366_ECOLI_842_G3PAT160, no gene assigned.
- Phosphate + H+ + palmACP => ACP + Hexadecanoyl-phosphate (n-C16:0) in the cytosol. Acyl-(acyl carrier protein):phosphate acyltransferase (C16:0), no gene assigned.
- H+ + Malonyl-acyl-carrierprotein- + Butyryl-ACP => CO2 + ACP + 3-Oxohexanoyl-[acp] in the cytosol. ijo1366_ECOLI_585_3OAS60, no gene assigned.
- NADPH + H+ + 3-Oxohexanoyl-[acp] <=> NADP + 3hhexACP in the cytosol. ijo1366_ECOLI_232_3OAR60, no gene assigned.
- 3hhexACP => H2O + thex2eACP in the cytosol. ijo1366_ECOLI_203_3HAD60, no gene assigned.
- NADH + H+ + thex2eACP => NAD + Hexanoyl-ACP in the cytosol. ijo1366_ECOLI_901_EAR60x, no gene assigned.
- Acetyl-CoA + H+ + Malonyl-acyl-carrierprotein- => CoA + CO2 + actACP in the cytosol. ijo1366_ECOLI_301_KAS15, no gene assigned.
- NADPH + H+ + actACP <=> NADP + 3haACP in the cytosol. ijo1366_ECOLI_338_3OAR40, no gene assigned.
- 3haACP => H2O + but2eACP in the cytosol. ijo1366_ECOLI_185_3HAD40, no gene assigned.
- NADH + H+ + but2eACP => NAD + Butyryl-ACP in the cytosol. ijo1366_ECOLI_583_EAR40x, no gene assigned.
- NADPH + H+ + 3omrsACP <=> NADP + 3hmrsACP in the cytosol. ijo1366_ECOLI_233_3OAR140, no gene assigned.
- 3hmrsACP => H2O + tmrs2eACP in the cytosol. ijo1366_ECOLI_204_3HAD140, no gene assigned.
- NADPH + H+ + tmrs2eACP => NADP + myrsACP in the cytosol. ijo1366_ECOLI_915_EAR140y, no gene assigned.
- 3hmrsACP + u3hga => H+ + ACP + u23ga in the cytosol. ijo1366_ECOLI_205_U23GAAT, no gene assigned.
- H2O + u23ga => 2 H+ + ump + lipidX in the cytosol. ijo1366_ECOLI_1029_USHD, no gene assigned.
- u23ga + lipidX => udp + H+ + lipidAds in the cytosol. ijo1366_ECOLI_1074_LPADSS, no gene assigned.
- ATP + lipidAds => ADP + H+ + 2,3,2'3'-Tetrakis(beta-hydroxymyristoyl)-D-glucosaminyl-1,6-beta-D-glucosamine 1,4'-bisphosphate in the cytosol. ijo1366_ECOLI_537_TDSK, no gene assigned.
- ckdo + 2,3,2'3'-Tetrakis(beta-hydroxymyristoyl)-D-glucosaminyl-1,6-beta-D-glucosamine 1,4'-bisphosphate => CMP + H+ + kdolipid4 in the cytosol. ijo1366_ECOLI_627_MOAT, no gene assigned.
- kdolipid4 + ckdo => CMP + H+ + kdo2lipid4 in the cytosol. ijo1366_ECOLI_626_MOAT2, no gene assigned.
- CTP + H+ + 1,2-dihexadecanoyl-sn-glycerol 3-phosphate => PPi + CDP-1,2-dihexadecanoylglycerol in the cytosol. ijo1366_ECOLI_644_DASYN160, no gene assigned.
- L-Serine + CDP-1,2-dihexadecanoylglycerol => CMP + H+ + Phosphatidylserine (dihexadecanoyl, n-C16:0) in the cytosol. ijo1366_ECOLI_601_PSSA160, no gene assigned.
- H+ + Phosphatidylserine (dihexadecanoyl, n-C16:0) => CO2 + Phosphatidylethanolamine (dihexadecanoyl, n-C16:0) in the cytosol. ijo1366_ECOLI_928_PSD160, no gene assigned.
- Glycerol-3-phosphate + CDP-1,2-dihexadecanoylglycerol => CMP + H+ + Phosphatidylglycerophosphate (dihexadecanoyl, n-C16:0) in the cytosol. ijo1366_ECOLI_599_PGSA160, no gene assigned.
- H2O + u3aga => Acetate + u3hga in the cytosol. ijo1366_ECOLI_1030_UHGADA, no gene assigned.
- uacgam + Phosphoenolpyruvate => Phosphate + uaccg in the cytosol. ijo1366_ECOLI_1119_UAGCVT, no gene assigned.
- NADPH + H+ + uaccg => NADP + uamr in the cytosol. ijo1366_ECOLI_920_UAPGR, no gene assigned.
- ATP + uamr + L-alanine-D-glutamate-meso-2,6-diaminoheptanedioate => ADP + Phosphate + H+ + ugmd in the cytosol. ijo1366_ECOLI_1069_UM3PL, no gene assigned.
- 2 Acetyl-CoA <=> CoA + aacoa in the cytosol. ijo1366_ECOLI_4_ACACT1r, no gene assigned.
- 3-Oxooctadecanoyl-CoA + CoA <=> Acetyl-CoA + Palmitoyl-CoA in the cytosol. Acetyl-CoA acyltransferase (hexadecanoyl-CoA), (r), no gene assigned.
- Acetyl-CoA + D-Alanine <=> CoA + 2-Amino-4-oxopentanoate in the cytosol. 2-amino-4-ketopentanoate thiolase, no gene assigned.
- Acetyl-CoA + Decanoyl-CoA <=> CoA + 3oddcoa in the cytosol. Acetyl-CoA C-acyltransferase (decanoyl-CoA) (r), no gene assigned.
- CoA + 3oddcoa => Acetyl-CoA + Decanoyl-CoA in the cytosol. ECOLI_227_KAT5, no gene assigned.
- FAD + Decanoyl-CoA <=> fadh2 + (2E)-Decenoyl-CoA in the cytosol. ijo1366_ECOLI_669_ACOAD4f, no gene assigned.
- 3hdcoa <=> H2O + (2E)-Decenoyl-CoA in the cytosol. ijo1366_ECOLI_194_ECOAH4, no gene assigned.
- ATP + 2 H+ + 2 flxr => H2O + dATP + 2 flxso in the cytosol. Ribonucleoside-triphosphate reductase (ATP) (flavodoxin), no gene assigned.
- ATP + dadp <=> ADP + dATP in the cytosol. ijo1366_ECOLI_465_NDPK8, no gene assigned.
- NADPH + H+ + flxso => NADP + flxr in the cytosol. ECOLI_758_FLDR, no gene assigned.
- H+ + 2 flxr + 2mecdp => H2O + 2 flxso + h2mb4p in the cytosol. 2C-methyl-D-erythritol 2,4 cyclodiphosphate dehydratase, no gene assigned.
- GTP + 2 H+ + 2 flxr => H2O + dGTP + 2 flxso in the cytosol. Ribonucleoside-triphosphate reductase (GTP) (flavodoxin), no gene assigned.
- CTP + flxr => H2O + dCTP + flxso in the cytosol. ECOLI_640_RNTR3c, no gene assigned.
- H2O + dCTP => PPi + H+ + dcmp in the cytosol. ijo1366_ECOLI_674_NTPP3, no gene assigned.
- ATP + dcmp <=> ADP + dcdp in the cytosol. ijo1366_ECOLI_468_CYTK2, no gene assigned.
- UTP + 2 H+ + 2 flxr => H2O + dutp + 2 flxso in the cytosol. Ribonucleoside-triphosphate reductase (UTP) (flavodoxin), no gene assigned.
- L-Glutamate + ohpb <=> 2-Oxoglutarate + 4-(Phosphonooxy)-threonine in the cytosol. ijo1366_ECOLI_824_OHPBAT, no gene assigned.
- 2-Oxoglutarate + 4abut => L-Glutamate + 4-Oxobutanoate in the cytosol. ijo1366_ECOLI_246_ABTA, no gene assigned.
- H2O + NADP + L-Glutamate <=> NADPH + 2-Oxoglutarate + H+ + NH3 in the cytosol. ijo1366_ECOLI_822_GLUDy, no gene assigned.
- 2-Oxoglutarate + L-Tyrosine <=> L-Glutamate + p-hydroxyphenylpyruvate in the cytosol. ijo1366_ECOLI_376_TYRTA, no gene assigned.
- ATP + L-Glutamate + dhpt => ADP + Phosphate + H+ + dhf in the cytosol. ijo1366_ECOLI_471_DHFS, no gene assigned.
- NADPH + H+ + dhf <=> NADP + Tetrahydrofolate in the cytosol. ijo1366_ECOLI_691_DHFR, no gene assigned.
- 10-Formyltetrahydrofolate + aicar <=> Tetrahydrofolate + fprica in the cytosol. ijo1366_ECOLI_42_AICART, no gene assigned.
- 10-Formyltetrahydrofolate + gar <=> H+ + Tetrahydrofolate + fgam in the cytosol. ijo1366_ECOLI_43_GARFT, no gene assigned.
- NAD + Glycine + Tetrahydrofolate => NADH + CO2 + 5-10-Methylenetetrahydrofolate + NH3 in the cytosol. ijo1366_ECOLI_832_GLYCL, no gene assigned.
- H2O + ATP + L-Glutamine + fgam => ADP + Phosphate + L-Glutamate + H+ + fpram in the cytosol. ijo1366_ECOLI_484_PRFGS, no gene assigned.
- ATP + L-Glutamate + NH3 => ADP + Phosphate + L-Glutamine + H+ in the cytosol. ijo1366_ECOLI_502_GLNS, no gene assigned.
- L-Glutamine + chor => Pyruvate + L-Glutamate + H+ + anth in the cytosol. ijo1366_ECOLI_621_ANS, no gene assigned.
- 2kmb + L-Glutamate => 2-Oxoglutarate + L-Methionine in the cytosol. ECOLI_151_UNK3, no gene assigned.
- 2-Oxoglutarate + sl26da <=> L-Glutamate + sl2a6o in the cytosol. ijo1366_ECOLI_374_SDPTA, no gene assigned.
- L-Glutamate + 4mop => 2-Oxoglutarate + L-Leucine in the cytosol. ijo1366_ECOLI_257_LEUTAi, no gene assigned.
- NADP + icit <=> NADPH + CO2 + 2-Oxoglutarate in the cytosol. ijo1366_ECOLI_1057_ICDHyr, no gene assigned.
- H2O + O2 + L-Glutamate <=> NH3 + 2-Oxoglutarate + H2O2 in the cytosol. L-Glutamate:oxygen oxidoreductase (deaminating), no gene assigned.
- L-Glutamate + UDP-4-keto-pyranose <=> 2-Oxoglutarate + Uridine 5''-diphospho-{beta}-4-deoxy-4-amino-L-arabinose in the cytosol. ijo1366_ECOLI_825_UDPKAAT, no gene assigned.
- ATP + L-Glutamate => ADP + glu5p in the cytosol. ijo1366_ECOLI_501_GLU5K, no gene assigned.
- L-Glutamate + imacp => 2-Oxoglutarate + hisp in the cytosol. ijo1366_ECOLI_823_HSTPT, no gene assigned.
- H2O + hisp => Phosphate + histd in the cytosol. ijo1366_ECOLI_937_HISTP, no gene assigned.
- H2O + 2 NAD + histd => 2 NADH + 3 H+ + L-Histidine in the cytosol. ijo1366_ECOLI_938_HISTD, no gene assigned.
- glu-D <=> L-Glutamate in the cytosol. ijo1366_ECOLI_820_GLUR, no gene assigned.
- anth + PRPP => PPi + pran in the cytosol. ijo1366_ECOLI_414_ANPRT, no gene assigned.
- pran => 2cpr5p in the cytosol. ijo1366_ECOLI_1125_PRAIi, no gene assigned.
- H+ + 2cpr5p => H2O + CO2 + 3ig3p in the cytosol. ijo1366_ECOLI_125_IGPS, no gene assigned.
- anth <=> CO2 + Aniline in the cytosol. 2-Aminobenzoate carboxy-lyase, no gene assigned.
- 4abz <=> CO2 + Aniline in the cytosol. 4-Aminobenzoate carboxy-lyase, no gene assigned.
- L-Glutamine + D-fructose-6-phosphate => L-Glutamate + gam6p in the cytosol. ijo1366_ECOLI_734_GF6PTA, no gene assigned.
- gam1p <=> gam6p in the cytosol. ijo1366_ECOLI_795_PGAMT, no gene assigned.
- ITP + gam <=> IDP + gam6p in the cytosol. ITP:D-hexose 6-phosphotransferase, no gene assigned.
- ITP + man <=> IDP + man6p in the cytosol. ITP:D-hexose 6-phosphotransferase, no gene assigned.
- H2O + man6p => Phosphate + man in the cytosol. ijo1366_ECOLI_959_MN6PP, no gene assigned.
- man6p <=> D-fructose-6-phosphate in the cytosol. ijo1366_ECOLI_1090_MAN6PI, no gene assigned.
- H2O + D-Fructose 2,6-bisphosphate <=> Phosphate + D-fructose-6-phosphate in the cytosol. D-Fructose-2,6-bisphosphate 2-phosphohydrolase, no gene assigned.
- D-glucose-6-phosphate <=> D-fructose-6-phosphate in the cytosol. ijo1366_ECOLI_787_PGI, no gene assigned.
- D-fructose-6-phosphate <=> dha + DL-Glyceraldehyde 3-phosphate in the cytosol. ijo1366_ECOLI_736_F6PA, no gene assigned.
- NAD + Phosphate + DL-Glyceraldehyde 3-phosphate <=> NADH + H+ + 1,3-Bisphospho-D-glycerate in the cytosol. ijo1366_ECOLI_777_GAPD, no gene assigned.
- D-Tagatose 1,6-biphosphate <=> Glycerone-phosphate + DL-Glyceraldehyde 3-phosphate in the cytosol. ijo1366_ECOLI_1149_TGBPA, no gene assigned.
- D-fructose-1,6-bisphosphate <=> Glycerone-phosphate + DL-Glyceraldehyde 3-phosphate in the cytosol. ijo1366_ECOLI_753_FBA, no gene assigned.
- NADP + Glycerol-3-phosphate <=> NADPH + H+ + Glycerone-phosphate in the cytosol. ijo1366_ECOLI_839_G3PD2, no gene assigned.
- Glycerone-phosphate + iasp => 2 H2O + Phosphate + quln in the cytosol. ijo1366_ECOLI_688_QULNS, no gene assigned.
- 2 H+ + PRPP + quln => CO2 + PPi + Nicotinate ribonucleotide in the cytosol. ijo1366_ECOLI_33_NNDPR, no gene assigned.
- ATP + H+ + Nicotinate ribonucleotide <=> PPi + dnad in the cytosol. ijo1366_ECOLI_519_NNATr, no gene assigned.
- PPi + D-fructose-6-phosphate <=> Phosphate + D-fructose-1,6-bisphosphate in the cytosol. Pyrophosphate:D-fructose-6-phosphate 1-phosphotransferase, no gene assigned.
- H2O + D-fructose-1,6-bisphosphate => Phosphate + D-fructose-6-phosphate in the cytosol. ijo1366_ECOLI_752_FBP, no gene assigned.
- H2O + ATP + L-Glutamine + UTP => ADP + Phosphate + L-Glutamate + CTP + 2 H+ in the cytosol. ijo1366_ECOLI_497_CTPS2, no gene assigned.
- CTP + H+ + 2me4p => PPi + 4c2me in the cytosol. ijo1366_ECOLI_156_MEPCT, no gene assigned.
- ATP + 4c2me => 2-phospho-4-(cytidine 5'-diphospho)-2-C-methyl-D-erythritol + ADP + H+ in the cytosol. ijo1366_ECOLI_252_CDPMEK, no gene assigned.
- 2-phospho-4-(cytidine 5'-diphospho)-2-C-methyl-D-erythritol => CMP + 2mecdp in the cytosol. ijo1366_ECOLI_171_MECDPS, no gene assigned.
- NADH + 2mecdp => H2O + NAD + h2mb4p in the cytosol. ECOLI_157_MECDPDH2, no gene assigned.
- CTP + KDO => PPi + ckdo in the cytosol. ijo1366_ECOLI_650_KDOCT2, no gene assigned.
- ckdo + Phospho-heptosyl-phospho-heptosyl-heptosyl-kdo2-lipidA => CMP + H+ + Kdo-phospho-heptosyl-phospho-heptosyl-heptosyl-kdo2-lipidA in the cytosol. ijo1366_ECOLI_628_MOAT3C, no gene assigned.
- ATP + cdp <=> ADP + CTP in the cytosol. ijo1366_ECOLI_451_NDPK3, no gene assigned.
- H2O + L-Glutamine + PRPP => PPi + L-Glutamate + 5-Phosphoribosylamine in the cytosol. ijo1366_ECOLI_818_GLUPRT, no gene assigned.
- ATP + Glycine + 5-Phosphoribosylamine <=> ADP + Phosphate + H+ + gar in the cytosol. ijo1366_ECOLI_506_PRAGSr, no gene assigned.
- ATP + for + gar => ADP + Phosphate + H+ + fgam in the cytosol. ijo1366_ECOLI_487_GART, no gene assigned.
- H2O + ATP + L-Glutamine + xmp => PPi + AMP + L-Glutamate + 2 H+ + GMP in the cytosol. ijo1366_ECOLI_498_GMPS2, no gene assigned.
- L-Glutamine + prlp => L-Glutamate + H+ + eig3p + aicar in the cytosol. ijo1366_ECOLI_819_IG3PS, no gene assigned.
- eig3p => H2O + imacp in the cytosol. ijo1366_ECOLI_729_IGPDH, no gene assigned.
- 25aics <=> fum + aicar in the cytosol. ijo1366_ECOLI_73_ADSL2r, no gene assigned.
- H2O + fum <=> L-Malate in the cytosol. ijo1366_ECOLI_772_FUM, no gene assigned.
- NAD + L-Malate <=> NADH + Oxaloacetate + H+ in the cytosol. ijo1366_ECOLI_1079_MDH, no gene assigned.
- L-Aspartate + phpyr <=> Oxaloacetate + L-Phenylalanine in the cytosol. L-Aspartate:phenylpyruvate aminotransferase, no gene assigned.
- tartr-D <=> H2O + Oxaloacetate in the cytosol. (S,S)-tartrate hydro-lyase, no gene assigned.
- H2O + Oxaloacetate + Propionyl-CoA => CoA + H+ + 2-Methylcitrate in the cytosol. ijo1366_ECOLI_980_MCITS, no gene assigned.
- dcamp <=> AMP + fum in the cytosol. ijo1366_ECOLI_671_ADSL1r, no gene assigned.
- argsuc <=> L-Arginine + fum in the cytosol. ijo1366_ECOLI_426_ARGSL, no gene assigned.
- L-Arginine + Succinyl-CoA => CoA + H+ + N2-Succinyl-L-arginine in the cytosol. ijo1366_ECOLI_425_AST, no gene assigned.
- fum + Menaquinol => Succinate + mql7 in the cytosol. ijo1366_ECOLI_773_FRD2, no gene assigned.
- lac-L + mql7 => Pyruvate + Menaquinol in the cytosol. ijo1366_ECOLI_1066_L_LACD3, no gene assigned.
- H+ + tmao + Menaquinol => H2O + tma + mql7 in the cytosol. ijo1366_ECOLI_886_TMAOR1, no gene assigned.
- ATP + fpram => ADP + Phosphate + 2 H+ + air in the cytosol. ijo1366_ECOLI_488_PRAIS, no gene assigned.
- H2O + NAD + air => NADH + 2 for + 3 H+ + 4ampm in the cytosol. ijo1366_ECOLI_364_AMPMS2, no gene assigned.
- ATP + 4ampm => ADP + 2mahmp in the cytosol. ijo1366_ECOLI_251_PMPK, no gene assigned.
- H+ + 4mpetz + 2mahmp => PPi + thmmp in the cytosol. ijo1366_ECOLI_152_TMPPP, no gene assigned.
- ATP + thmmp => ADP + TPP in the cytosol. ijo1366_ECOLI_564_TMPK, no gene assigned.
- TPP + D-Xylulose5-phosphate <=> H+ + Glyceraldehyde3-phosphate + 2-(1,2-Dihydroxyethyl)-TPP in the cytosol. D-xylulose-5-phosphate:thiamin diphosphate, no gene assigned.
- ATP + hco3 + air => 5-phosphoribosyl-5-carboxyaminoimidazole + ADP + Phosphate + H+ in the cytosol. ijo1366_ECOLI_363_AIRC2, no gene assigned.
- H2O + imp <=> fprica in the cytosol. ijo1366_ECOLI_946_IMPC, no gene assigned.
- NAD + 4-(Phosphonooxy)-threonine + dxyl5p => 2 H2O + NADH + Phosphate + CO2 + H+ + pdx5p in the cytosol. ijo1366_ECOLI_725_PDX5PS, no gene assigned.
- H2O + pdx5p => Phosphate + pydxn in the cytosol. ijo1366_ECOLI_994_PDXPP, no gene assigned.
- ATP + pydxn => ADP + H+ + pdx5p in the cytosol. ijo1366_ECOLI_551_PYDXNK, no gene assigned.
- S + Sulfite <=> H+ + tsul in the cytosol. rxn00625, no gene assigned.
- 3 NADPH + 5 H+ + Sulfite => 3 H2O + 3 NADP + H2S in the cytosol. ijo1366_ECOLI_41_SULRi, no gene assigned.
- Glucose-1-phosphate <=> D-glucose-6-phosphate in the cytosol. ijo1366_ECOLI_775_PGMT, no gene assigned.
- H2O + D-glucose-6-phosphate => Phosphate + D-Glucose in the cytosol. ijo1366_ECOLI_784_G6PP, no gene assigned.
- O2 + D-Glucose <=> H2O2 + 2-Dehydro-D-glucose in the cytosol. Pyranose:oxygen 2-oxidoreductase, no gene assigned.